Geobacter_metallireducens_GS-15_SEED_model (yw595/SEED): Inorganic Sulfur Assimilation
Organism: Geobacter metallireducens
3 reactions and 3 genes.

1. adenosine 3',5'-bisphosphate,sulfite:oxidized-thioredoxin oxidoreductase, EC 1.8.4.8
   3-phosphoadenylylsulfate + trdrd → Adenosine 3-5-bisphosphate + Sulfite + trdox  (cytosol)
   Genes: peg.3028

2. ATP:sulfate adenylyltransferase, EC 2.7.7.4
   ATP + Sulfate + H+ ⇌ PPi + APS  (cytosol)
   Genes: peg.3029 and peg.3030

3. APSPTi, EC 1.8.4.10
   APS + trdrd → AMP + Sulfite + trdox  (cytosol)
   Genes: peg.3028